A KEGG organism pathway
Organism: Zingiber officinale (ginger) (Eukaryotes > Plants > Monocots > Ginger family)
Genes are placed on KEGG's reference pathway by orthology. The organism may not use every step.

[Reaction sequence 1]
Step 1: Pyruvate => (S)-2-Acetolactate. (S)-2-Acetolactate + CO2 <=> 2 Pyruvate (R00226, EC 2.2.1.6). Catalysed by acetolactate synthase I/II/III large subunit: 121967517, 122052747; acetolactate synthase I/III small subunit: 122017504, 122021322, 122024844, 122049177.
Step 2: (S)-2-Acetolactate <=> 3-Hydroxy-3-methyl-2-oxobutanoic acid (R05071, EC 1.1.1.86). Catalysed by ketol-acid reductoisomerase: 121972266, 122008832, 122015082, 122031146.
Step 3: 3-Hydroxy-3-methyl-2-oxobutanoic acid => (R)-2,3-Dihydroxy-3-methylbutanoate. (R)-2,3-Dihydroxy-3-methylbutanoate + NADP+ <=> 3-Hydroxy-3-methyl-2-oxobutanoic acid + NADPH + H+ (R04440, EC 1.1.1.86). Catalysed by ketol-acid reductoisomerase: 121972266, 122008832, 122015082, 122031146.
* Alternative to steps 2-3: (S)-2-Acetolactate => (R)-2,3-Dihydroxy-3-methylbutanoate. (R)-2,3-Dihydroxy-3-methylbutanoate + NADP+ <=> (S)-2-Acetolactate + NADPH + H+ (R04439, EC 1.1.1.86). Catalysed by ketol-acid reductoisomerase: 121972266, 122008832, 122015082, 122031146.
Step 4: (R)-2,3-Dihydroxy-3-methylbutanoate => 3-Methyl-2-oxobutanoic acid. (R)-2,3-Dihydroxy-3-methylbutanoate <=> 3-Methyl-2-oxobutanoic acid + H2O (R04441, EC 4.2.1.9). Catalysed by dihydroxy-acid dehydratase: 121969872, 121974979.
Step 5: 3-Methyl-2-oxobutanoic acid <=> L-Valine. L-Valine + 2-Oxoglutarate <=> 3-Methyl-2-oxobutanoic acid + L-Glutamate (R01214, EC 2.6.1.42). Catalysed by branched-chain amino acid aminotransferase: 121982317, 121986204, 122040181, 122041733, 122046256, 122047337.
Step 6: New starting compound: 2-Oxobutanoate => (S)-2-Aceto-2-hydroxybutanoate. Pyruvate + 2-Oxobutanoate <=> (S)-2-Aceto-2-hydroxybutanoate + CO2 (R08648, EC 2.2.1.6). Catalysed by acetolactate synthase I/II/III large subunit: 121967517, 122052747; acetolactate synthase I/III small subunit: 122017504, 122021322, 122024844, 122049177.
Step 7: (S)-2-Aceto-2-hydroxybutanoate <=> (R)-3-Hydroxy-3-methyl-2-oxopentanoate (R05069, EC 1.1.1.86). Catalysed by ketol-acid reductoisomerase: 121972266, 122008832, 122015082, 122031146.
Step 8: (R)-3-Hydroxy-3-methyl-2-oxopentanoate => (R)-2,3-Dihydroxy-3-methylpentanoate. (R)-2,3-Dihydroxy-3-methylpentanoate + NADP+ <=> (R)-3-Hydroxy-3-methyl-2-oxopentanoate + NADPH + H+ (R05068, EC 1.1.1.86). Catalysed by ketol-acid reductoisomerase: 121972266, 122008832, 122015082, 122031146.
Step 9: (R)-2,3-Dihydroxy-3-methylpentanoate => (S)-3-Methyl-2-oxopentanoic acid. (R)-2,3-Dihydroxy-3-methylpentanoate <=> (S)-3-Methyl-2-oxopentanoic acid + H2O (R05070, EC 4.2.1.9). Catalysed by dihydroxy-acid dehydratase: 121969872, 121974979.
Step 10: (S)-3-Methyl-2-oxopentanoic acid <=> L-Isoleucine. L-Isoleucine + 2-Oxoglutarate <=> (S)-3-Methyl-2-oxopentanoic acid + L-Glutamate (R02199, EC 2.6.1.42). Catalysed by branched-chain amino acid aminotransferase: 121982317, 121986204, 122040181, 122041733, 122046256, 122047337.

[Reaction sequence 2]
Step 1: L-Aspartate => 4-Phospho-L-aspartate. ATP + L-Aspartate <=> ADP + 4-Phospho-L-aspartate (R00480, EC 2.7.2.4). Catalysed by aspartate kinase: 122036037, 122051362, 122053324, 122055730; bifunctional aspartokinase / homoserine dehydrogenase 1: 122018929, 122022639.
Step 2: 4-Phospho-L-aspartate => L-Aspartate 4-semialdehyde. L-Aspartate 4-semialdehyde + Orthophosphate + NADP+ <=> 4-Phospho-L-aspartate + NADPH + H+ (R02291, EC 1.2.1.11). Catalysed by aspartate-semialdehyde dehydrogenase: 122020492, 122024274.
Step 3: L-Aspartate 4-semialdehyde => (2S,4S)-4-Hydroxy-2,3,4,5-tetrahydrodipicolinate. L-Aspartate 4-semialdehyde + Pyruvate <=> (2S,4S)-4-Hydroxy-2,3,4,5-tetrahydrodipicolinate + H2O (R10147, EC 4.3.3.7). Catalysed by 4-hydroxy-tetrahydrodipicolinate synthase: 121985112, 122001893, 122006169, 122038417.
Step 4: (2S,4S)-4-Hydroxy-2,3,4,5-tetrahydrodipicolinate => 2,3,4,5-Tetrahydrodipicolinate. 2,3,4,5-Tetrahydrodipicolinate + NAD+ + H2O <=> (2S,4S)-4-Hydroxy-2,3,4,5-tetrahydrodipicolinate + NADH + H+ (R04198, EC 1.17.1.8). Catalysed by 4-hydroxy-tetrahydrodipicolinate reductase: 122027469, 122030017. Alternatively: 2,3,4,5-Tetrahydrodipicolinate + NADP+ + H2O <=> (2S,4S)-4-Hydroxy-2,3,4,5-tetrahydrodipicolinate + NADPH + H+ (R04199, EC 1.17.1.8). Catalysed by 4-hydroxy-tetrahydrodipicolinate reductase: 122027469, 122030017.
Step 5: 2,3,4,5-Tetrahydrodipicolinate => LL-2,6-Diaminoheptanedioate. LL-2,6-Diaminoheptanedioate + 2-Oxoglutarate <=> 2,3,4,5-Tetrahydrodipicolinate + L-Glutamate + H2O (R07613, EC 2.6.1.83). Catalysed by LL-diaminopimelate aminotransferase: 121970303, 121975392, 121988468, 121997352, 121999789, 122004743, 122042237, 122046768.
Step 6: LL-2,6-Diaminoheptanedioate <=> meso-2,6-Diaminoheptanedioate (R02735, EC 5.1.1.7). Catalysed by diaminopimelate epimerase: 122007809, 122016209.
Step 7: meso-2,6-Diaminoheptanedioate => L-Lysine. meso-2,6-Diaminoheptanedioate <=> L-Lysine + CO2 (R00451, EC 4.1.1.20). Catalysed by diaminopimelate decarboxylase: 122008655.

[Reaction sequence 3]
Step 1: 5-Phospho-alpha-D-ribose 1-diphosphate => 1-(5-Phospho-D-ribosyl)-ATP. 1-(5-Phospho-D-ribosyl)-ATP + Diphosphate <=> ATP + 5-Phospho-alpha-D-ribose 1-diphosphate (R01071, EC 2.4.2.17). Catalysed by ATP phosphoribosyltransferase: 121971350, 121976321, 122009336.
Step 2: 1-(5-Phospho-D-ribosyl)-ATP => Phosphoribosyl-AMP. 1-(5-Phospho-D-ribosyl)-ATP + H2O <=> Phosphoribosyl-AMP + Diphosphate (R04035, EC 3.6.1.31). Catalysed by phosphoribosyl-AMP cyclohydrolase / phosphoribosyl-ATP pyrophosphohydrolase: 121992585, 121994065, 121996542, 122031364.
Step 3: Phosphoribosyl-AMP => 5-(5-Phospho-D-ribosylaminoformimino)-1-(5-phosphoribosyl)-imidazole-4-carboxamide. Phosphoribosyl-AMP + H2O <=> 5-(5-Phospho-D-ribosylaminoformimino)-1-(5-phosphoribosyl)-imidazole-4-carboxamide (R04037, EC 3.5.4.19). Catalysed by phosphoribosyl-AMP cyclohydrolase / phosphoribosyl-ATP pyrophosphohydrolase: 121992585, 121994065, 121996542, 122031364.
Step 4: 5-(5-Phospho-D-ribosylaminoformimino)-1-(5-phosphoribosyl)-imidazole-4-carboxamide <=> N-(5'-Phospho-D-1'-ribulosylformimino)-5-amino-1-(5''-phospho-D-ribosyl)-4-imidazolecarboxamide (R04640, EC 5.3.1.16). Catalysed by phosphoribosylformimino-5-aminoimidazole carboxamide ribotide isomerase: 122031810, 122035204.
Step 5: N-(5'-Phospho-D-1'-ribulosylformimino)-5-amino-1-(5''-phospho-D-ribosyl)-4-imidazolecarboxamide => D-erythro-1-(Imidazol-4-yl)glycerol 3-phosphate. N-(5'-Phospho-D-1'-ribulosylformimino)-5-amino-1-(5''-phospho-D-ribosyl)-4-imidazolecarboxamide + L-Glutamine <=> D-erythro-1-(Imidazol-4-yl)glycerol 3-phosphate + 1-(5'-Phosphoribosyl)-5-amino-4-imidazolecarboxamide + L-Glutamate (R04558, EC 4.3.2.10). Catalysed by imidazole glycerol-phosphate synthase: 121989829, 121998784, 121998787, 122007368, 122036745.
Step 6: D-erythro-1-(Imidazol-4-yl)glycerol 3-phosphate => 3-(Imidazol-4-yl)-2-oxopropyl phosphate. D-erythro-1-(Imidazol-4-yl)glycerol 3-phosphate <=> 3-(Imidazol-4-yl)-2-oxopropyl phosphate + H2O (R03457, EC 4.2.1.19). Catalysed by imidazoleglycerol-phosphate dehydratase: 121992526, 121996464.
Step 7: 3-(Imidazol-4-yl)-2-oxopropyl phosphate => L-Histidinol phosphate. L-Histidinol phosphate + 2-Oxoglutarate <=> 3-(Imidazol-4-yl)-2-oxopropyl phosphate + L-Glutamate (R03243, EC 2.6.1.9). Catalysed by histidinol-phosphate aminotransferase: 121988301, 122038694.
Step 8: L-Histidinol phosphate => L-Histidinol. L-Histidinol phosphate + H2O <=> L-Histidinol + Orthophosphate (R03013, EC 3.1.3.15). Catalysed by inositol-phosphate phosphatase / L-galactose 1-phosphate phosphatase / histidinol-phosphatase: 121971558, 121972880, 121976096, 121978554, 121978561, 121978567.
Step 9: L-Histidinol => L-Histidinal. L-Histidinol + NAD+ <=> L-Histidinal + NADH + H+ (R03012, EC 1.1.1.23). Catalysed by histidinol dehydrogenase: 121970558, 121975631, 122001691, 122005987, 122023017, 122026698, 122026785, 122038254, 122038584, 122043666, 122044299, 122054924, 122055073.
Step 10: L-Histidinal => L-Histidine. L-Histidinal + H2O + NAD+ <=> L-Histidine + NADH + H+ (R01163, EC 1.1.1.23). Catalysed by histidinol dehydrogenase: 121970558, 121975631, 122001691, 122005987, 122023017, 122026698, 122026785, 122038254, 122038584, 122043666, 122044299, 122054924, 122055073.

[Reaction sequence 4 (genes listed for only part of it)]
Step 1: L-Aspartate => 4-Phospho-L-aspartate. Reaction R00480 (122036037, 122051362, 122053324, 122055730, 122018929, 122022639), as in step 1 of reaction sequence 2.
Step 2: 4-Phospho-L-aspartate => L-Aspartate 4-semialdehyde. Reaction R02291 (122020492, 122024274), as in step 2 of reaction sequence 2.
Step 3: L-Aspartate 4-semialdehyde => L-Homoserine. L-Homoserine + NAD+ <=> L-Aspartate 4-semialdehyde + NADH + H+ (R01773, EC 1.1.1.3). Catalysed by bifunctional aspartokinase / homoserine dehydrogenase 1: 122018929, 122022639. Alternatively: L-Homoserine + NADP+ <=> L-Aspartate 4-semialdehyde + NADPH + H+ (R01775, EC 1.1.1.3). Catalysed by bifunctional aspartokinase / homoserine dehydrogenase 1: 122018929, 122022639.
Step 4: L-Homoserine => O-Succinyl-L-homoserine. Reaction R01777. No gene is listed for this step.
Step 5: O-Succinyl-L-homoserine => L-Cystathionine. O-Succinyl-L-homoserine + L-Cysteine <=> L-Cystathionine + Succinate (R03260, EC 2.5.1.48). Catalysed by cystathionine gamma-synthase: 122002278, 122006536, 122042268, 122046789.
Step 6: From the product of step 3: L-Homoserine => O-Phospho-L-homoserine. ATP + L-Homoserine <=> ADP + O-Phospho-L-homoserine (R01771, EC 2.7.1.39). Catalysed by homoserine kinase: 122019085, 122019911, 122023926, 122043209.
Step 7: O-Phospho-L-homoserine => L-Cystathionine. O-Phospho-L-homoserine + L-Cysteine <=> L-Cystathionine + Orthophosphate (R13363, EC 2.5.1.160). Catalysed by plant cystathionine gamma-synthase: 122002278, 122006536, 122042268, 122046789.
Step 8: L-Cystathionine => L-Homocysteine. L-Cystathionine + H2O <=> L-Homocysteine + Ammonia + Pyruvate (R01286, EC 4.4.1.13). Catalysed by cysteine-S-conjugate beta-lyase: 121969273, 121974387.
Step 9: L-Homocysteine => L-Methionine. 5-Methyltetrahydropteroyltri-L-glutamate + L-Homocysteine <=> Tetrahydropteroyltri-L-glutamate + L-Methionine (R04405, EC 2.1.1.14). Catalysed by 5-methyltetrahydropteroyltriglutamate--homocysteine methyltransferase: 121979591, 121980985, 121984084, 121984874, 122012221, 122014768, 122037917.

[Reaction sequence 5]
Step 1: Phosphoenolpyruvate + D-Erythrose 4-phosphate => 2-Dehydro-3-deoxy-D-arabino-heptonate 7-phosphate. Phosphoenolpyruvate + D-Erythrose 4-phosphate + H2O <=> 2-Dehydro-3-deoxy-D-arabino-heptonate 7-phosphate + Orthophosphate (R01826, EC 2.5.1.54). Catalysed by 3-deoxy-7-phosphoheptulonate synthase: 121981653, 121985516, 122000849, 122001679, 122005142, 122005975, 122009745, 122014950.
Step 2: 2-Dehydro-3-deoxy-D-arabino-heptonate 7-phosphate => 3-Dehydroquinate. 2-Dehydro-3-deoxy-D-arabino-heptonate 7-phosphate <=> 3-Dehydroquinate + Orthophosphate (R03083, EC 4.2.3.4). Catalysed by 3-dehydroquinate synthase: 122042653, 122047159.
Step 3: 3-Dehydroquinate => 3-Dehydroshikimate. 3-Dehydroquinate <=> 3-Dehydroshikimate + H2O (R03084, EC 4.2.1.10). Catalysed by 3-dehydroquinate dehydratase / shikimate dehydrogenase: 122020807, 122022748.
Step 4: 3-Dehydroshikimate => Shikimate. Shikimate + NADP+ <=> 3-Dehydroshikimate + NADPH + H+ (R02413, EC 1.1.1.25). Catalysed by 3-dehydroquinate dehydratase / shikimate dehydrogenase: 122020807, 122022748.
Step 5: Shikimate => Shikimate 3-phosphate. ATP + Shikimate <=> ADP + Shikimate 3-phosphate (R02412, EC 2.7.1.71). Catalysed by shikimate kinase: 122012718, 122015892, 122027595, 122029896.
Step 6: Shikimate 3-phosphate => 5-O-(1-Carboxyvinyl)-3-phosphoshikimate. Phosphoenolpyruvate + Shikimate 3-phosphate <=> Orthophosphate + 5-O-(1-Carboxyvinyl)-3-phosphoshikimate (R03460, EC 2.5.1.19). Catalysed by 3-phosphoshikimate 1-carboxyvinyltransferase: 121969568, 121974701, 122036095, 122053367.
Step 7: 5-O-(1-Carboxyvinyl)-3-phosphoshikimate => Chorismate. 5-O-(1-Carboxyvinyl)-3-phosphoshikimate <=> Chorismate + Orthophosphate (R01714, EC 4.2.3.5). Catalysed by chorismate synthase: 121991927, 121994765, 121995833, 122023572, 122054803.

[Reaction sequence 6]
Step 1: Chorismate => Anthranilate. Chorismate + Ammonia <=> Anthranilate + Pyruvate + H2O (R00985, EC 4.1.3.27). Catalysed by anthranilate synthase component I: 122001061, 122005347, 122017283, 122042001, 122046514, 122048872; anthranilate synthase component II: 122021056, 122023397. Alternatively: Chorismate + L-Glutamine <=> Anthranilate + Pyruvate + L-Glutamate (R00986, EC 4.1.3.27). Catalysed by anthranilate synthase component I: 122001061, 122005347, 122017283, 122042001, 122046514, 122048872; anthranilate synthase component II: 122021056, 122023397.
Step 2: Anthranilate => N-(5-Phospho-D-ribosyl)anthranilate. N-(5-Phospho-D-ribosyl)anthranilate + Diphosphate <=> Anthranilate + 5-Phospho-alpha-D-ribose 1-diphosphate (R01073, EC 2.4.2.18). Catalysed by anthranilate phosphoribosyltransferase: 121980500, 122012309, 122016495, 122037995.
Step 3: N-(5-Phospho-D-ribosyl)anthranilate <=> 1-(2-Carboxyphenylamino)-1-deoxy-D-ribulose 5-phosphate (R03509, EC 5.3.1.24). Catalysed by phosphoribosylanthranilate isomerase: 122041195, 122045697.
Step 4: 1-(2-Carboxyphenylamino)-1-deoxy-D-ribulose 5-phosphate => Indoleglycerol phosphate. 1-(2-Carboxyphenylamino)-1-deoxy-D-ribulose 5-phosphate <=> Indoleglycerol phosphate + CO2 + H2O (R03508, EC 4.1.1.48). Catalysed by indole-3-glycerol phosphate synthase: 121991919, 121995824, 122001424, 122023392, 122031795, 122033377, 122033462, 122051161.
Step 5: Indoleglycerol phosphate => L-Tryptophan. L-Serine + Indoleglycerol phosphate <=> L-Tryptophan + D-Glyceraldehyde 3-phosphate + H2O (R02722, EC 4.2.1.20). Catalysed by tryptophan synthase alpha chain: 122002076, 122006332, 122008459, 122011506, 122011507, 122015646, 122015789, 122016566; tryptophan synthase beta chain: 122027669, 122030003, 122037841, 122037842, 122053241, 122053243; tryptophan synthase beta chain: 121970920, 121976704.

[Reaction sequence 7]
Step 1: L-Glutamate => N-Acetyl-L-glutamate. Acetyl-CoA + L-Glutamate <=> CoA + N-Acetyl-L-glutamate (R00259, EC 2.3.1.1). Catalysed by glutamate N-acetyltransferase / amino-acid N-acetyltransferase: 122003041, 122007296; amino-acid N-acetyltransferase: 122008356, 122016015, 122027070, 122029482.
Step 2: N-Acetyl-L-glutamate => N-Acetyl-L-glutamate 5-phosphate. ATP + N-Acetyl-L-glutamate <=> ADP + N-Acetyl-L-glutamate 5-phosphate (R02649, EC 2.7.2.8). Catalysed by acetylglutamate kinase: 121989279, 121998230.
Step 3: N-Acetyl-L-glutamate 5-phosphate => N-Acetyl-L-glutamate 5-semialdehyde. N-Acetyl-L-glutamate 5-semialdehyde + Orthophosphate + NADP+ <=> N-Acetyl-L-glutamate 5-phosphate + NADPH + H+ (R03443, EC 1.2.1.38). Catalysed by N-acetyl-gamma-glutamyl-phosphate reductase: 121988605, 122038727.
Step 4: N-Acetyl-L-glutamate 5-semialdehyde => N-Acetylornithine. N-Acetylornithine + 2-Oxoglutarate <=> N-Acetyl-L-glutamate 5-semialdehyde + L-Glutamate (R02283, EC 2.6.1.11). Catalysed by acetylornithine aminotransferase: 122001164, 122005445, 122016034, 122047675.
Step 5: N-Acetylornithine => L-Ornithine. N-Acetylornithine + H2O <=> Acetate + L-Ornithine (R00669, EC 3.5.1.14, 3.5.1.16). Catalysed by acetylornithine deacetylase: 121992143, 121996083; aminoacylase: 122020297, 122023985, 122042119, 122046646. Alternatively: N-Acetylornithine + L-Glutamate <=> L-Ornithine + N-Acetyl-L-glutamate (R02282, EC 2.3.1.35). Catalysed by glutamate N-acetyltransferase / amino-acid N-acetyltransferase: 122003041, 122007296.

[Reaction sequence 8]
Step 1: Glycerone phosphate <=> D-Glyceraldehyde 3-phosphate. D-Glyceraldehyde 3-phosphate <=> Glycerone phosphate (R01015, EC 5.3.1.1). Catalysed by triosephosphate isomerase (TIM): 121982008, 122002526, 122005463, 122006777, 122015755, 122017101, 122026418, 122028850, 122038144, 122047390.
Step 2: D-Glyceraldehyde 3-phosphate <=> 3-Phospho-D-glyceroyl phosphate. D-Glyceraldehyde 3-phosphate + Orthophosphate + NAD+ <=> 3-Phospho-D-glyceroyl phosphate + NADH + H+ (R01061, EC 1.2.1.12). Catalysed by glyceraldehyde 3-phosphate dehydrogenase (phosphorylating): 121967823, 121969481, 121970838, 121974606, 121974609, 121976773, 121978076, 121981027, 122000610, 122004903, 122018867, 122021890, 122025528, 122026605, 122029916, 122031867, 122035038, 122038726, 122040978, 122045487, 122053026, 122053044, 122055053.
Step 3: 3-Phospho-D-glyceroyl phosphate <=> 3-Phospho-D-glycerate. ATP + 3-Phospho-D-glycerate <=> ADP + 3-Phospho-D-glyceroyl phosphate (R01512, EC 2.7.2.3). Catalysed by phosphoglycerate kinase: 121975729, 122000734, 122005023, 122009378, 122011769, 122014489, 122015882, 122020204, 122024060, 122034550.
Step 4: 3-Phospho-D-glycerate <=> 2-Phospho-D-glycerate. 2-Phospho-D-glycerate <=> 3-Phospho-D-glycerate (R01518, EC 5.4.2.11, 5.4.2.12). Catalysed by 2,3-bisphosphoglycerate-dependent phosphoglycerate mutase: 121990246, 121994055, 121997572, 122036922, 122041517, 122046029; 2,3-bisphosphoglycerate-independent phosphoglycerate mutase: 121967785, 121969204, 121974322, 122037625; 2,3-bisphosphoglycerate-dependent phosphoglycerate mutase: 122000857, 122005150.
Step 5: 2-Phospho-D-glycerate <=> Phosphoenolpyruvate. 2-Phospho-D-glycerate <=> Phosphoenolpyruvate + H2O (R00658, EC 4.2.1.11). Catalysed by enolase 1/2/3: 121971239, 121976434, 121980922, 121982493, 121984812, 121986396, 122020412, 122023635, 122041144, 122042625, 122045649, 122047136.
Step 6: Phosphoenolpyruvate => Pyruvate. ATP + Pyruvate <=> ADP + Phosphoenolpyruvate (R00200, EC 2.7.1.40). Catalysed by pyruvate kinase: 121969577, 121971383, 121971437, 121974713, 121976220, 121976280, 121979428, 121980950, 121984837, 121984902, 121989267, 121992040, 121995960, 121998215, 122001241, 122007990, 122008477, 122008522, 122012206, 122014280, 122014859, 122014976, 122015485, 122017074, 122019758, 122020031, 122022795, 122023554, 122024687, 122026153, 122026214, 122028783, 122032964, 122033577, 122037906, 122038400, 122045862, 122050973, 122053901, 122055547, 122055992.

[Reaction sequence 9]
Step 1: D-Fructose 6-phosphate + D-Glyceraldehyde 3-phosphate <=> D-Erythrose 4-phosphate + D-Xylulose 5-phosphate (R01067, EC 2.2.1.1). Catalysed by transketolase: 122009226, 122015827, 122031681, 122031844, 122034215, 122034272.
Step 2: D-Erythrose 4-phosphate + D-Fructose 6-phosphate <=> Sedoheptulose 7-phosphate + D-Glyceraldehyde 3-phosphate. Sedoheptulose 7-phosphate + D-Glyceraldehyde 3-phosphate <=> D-Erythrose 4-phosphate + D-Fructose 6-phosphate (R08575, EC 2.2.1.2). Catalysed by transaldolase: 121991940, 121992456, 121995849, 121996412, 122023784, 122055021.
Step 3: Sedoheptulose 7-phosphate + D-Glyceraldehyde 3-phosphate <=> D-Ribose 5-phosphate + D-Xylulose 5-phosphate (R01641, EC 2.2.1.1). Catalysed by transketolase: 122009226, 122015827, 122031681, 122031844, 122034215, 122034272.
Step 4: D-Xylulose 5-phosphate <=> D-Ribulose 5-phosphate. D-Ribulose 5-phosphate <=> D-Xylulose 5-phosphate (R01529, EC 5.1.3.1). Catalysed by ribulose-phosphate 3-epimerase: 122019811, 122020663, 122023898, 122025521.
Step 5: D-Ribulose 5-phosphate <=> D-Ribose 5-phosphate. D-Ribose 5-phosphate <=> D-Ribulose 5-phosphate (R01056, EC 5.3.1.6). Catalysed by ribose 5-phosphate isomerase A: 121970723, 121975805, 121983784, 121988363, 121997268, 121999497, 122000716, 122013627, 122027632, 122030488, 122034991, 122037047, 122039802, 122043436, 122047966, 122048371.

[Reaction sequence 10]
Step 1: Oxaloacetate + Acetyl-CoA => Citrate. Citrate + CoA <=> Acetyl-CoA + H2O + Oxaloacetate (R00351, EC 2.3.3.1). Catalysed by citrate synthase: 122019869, 122023624, 122031731, 122034324, 122043183, 122047708.
Step 2: Citrate => Isocitrate. Citrate <=> cis-Aconitate + H2O (R01325, EC 4.2.1.3). Catalysed by aconitate hydratase: 121967612, 121970806, 121976801, 121980553, 121984460, 122016472, 122052850. Then: Isocitrate <=> cis-Aconitate + H2O (R01900, EC 4.2.1.3). Catalysed by aconitate hydratase: 121967612, 121970806, 121976801, 121980553, 121984460, 122016472, 122052850. Alternatively: Citrate <=> Isocitrate (R01324, EC 4.2.1.3). Catalysed by aconitate hydratase: 121967612, 121970806, 121976801, 121980553, 121984460, 122016472, 122052850.
Step 3: Isocitrate => 2-Oxoglutarate. Isocitrate + NADP+ <=> Oxalosuccinate + NADPH + H+ (R01899, EC 1.1.1.42). Catalysed by isocitrate dehydrogenase: 121980045, 121984118, 121991882, 121993147, 121995788, 121997111, 122020347, 122040707, 122045248, 122051877. Then: Oxalosuccinate <=> 2-Oxoglutarate + CO2 (R00268, EC 1.1.1.42). Catalysed by isocitrate dehydrogenase: 121980045, 121984118, 121991882, 121993147, 121995788, 121997111, 122020347, 122040707, 122045248, 122051877. Alternatively: Isocitrate + NADP+ <=> 2-Oxoglutarate + CO2 + NADPH + H+ (R00267, EC 1.1.1.42). Catalysed by isocitrate dehydrogenase: 121980045, 121984118, 121991882, 121993147, 121995788, 121997111, 122020347, 122040707, 122045248, 122051877. Alternatively: Isocitrate + NAD+ <=> 2-Oxoglutarate + CO2 + NADH + H+ (R00709, EC 1.1.1.41). Catalysed by isocitrate dehydrogenase (NAD+): 121992486, 121996434, 122020817, 122020964, 122021256, 122024507, 122024723, 122024881, 122041231, 122045728, 122051063, 122055646.

[Reaction sequence 11]
Step 1: Chorismate <=> Prephenate (R01715, EC 5.4.99.5). Catalysed by chorismate mutase: 121973763, 121977840, 121980958, 121982291, 121984843, 121986177, 122000471, 122004638.
Step 2: Prephenate => L-Arogenate. Oxaloacetate + L-Arogenate <=> L-Aspartate + Prephenate (R01731, EC 2.6.1.78). Catalysed by bifunctional aspartate aminotransferase and glutamate/aspartate-prephenate aminotransferase: 121971164, 121976504, 121980881, 121984758. Alternatively: L-Arogenate + 2-Oxoglutarate <=> Prephenate + L-Glutamate (R07276, EC 2.6.1.79). Catalysed by bifunctional aspartate aminotransferase and glutamate/aspartate-prephenate aminotransferase: 121971164, 121976504, 121980881, 121984758.
Step 3: L-Arogenate => L-Phenylalanine. L-Arogenate <=> L-Phenylalanine + H2O + CO2 (R00691, EC 4.2.1.51, 4.2.1.91). Catalysed by arogenate/prephenate dehydratase: 121967506, 121980441, 121984349, 121993041, 121997033, 122032895, 122035163, 122041434, 122041851, 122045935, 122046374, 122051717, 122052733, 122056241.

[Reaction sequence 12]
Step 1: 3-Phospho-D-glycerate <=> 3-Phosphonooxypyruvate. 3-Phospho-D-glycerate + NAD+ <=> 3-Phosphonooxypyruvate + NADH + H+ (R01513, EC 1.1.1.95). Catalysed by D-3-phosphoglycerate dehydrogenase / 2-oxoglutarate reductase: 121970753, 121975848, 121982148, 122006456, 122032076, 122034445, 122038156, 122053201.
Step 2: 3-Phosphonooxypyruvate <=> O-Phospho-L-serine. O-Phospho-L-serine + 2-Oxoglutarate <=> 3-Phosphonooxypyruvate + L-Glutamate (R04173, EC 2.6.1.52). Catalysed by phosphoserine aminotransferase: 122027324, 122029714.
Step 3: O-Phospho-L-serine => L-Serine. O-Phospho-L-serine + H2O <=> L-Serine + Orthophosphate (R00582, EC 3.1.3.3). Catalysed by phosphoserine phosphatase: 121979366, 121986459.

[Reaction sequence 13]
Step 1: L-Glutamate => L-Glutamyl 5-phosphate. ATP + L-Glutamate <=> ADP + L-Glutamyl 5-phosphate (R00239, EC 2.7.2.11). Catalysed by delta-1-pyrroline-5-carboxylate synthetase: 121971456, 121976196, 122021784, 122025715.
Step 2: L-Glutamyl 5-phosphate => L-Glutamate 5-semialdehyde. L-Glutamate 5-semialdehyde + Orthophosphate + NADP+ <=> L-Glutamyl 5-phosphate + NADPH + H+ (R03313, EC 1.2.1.41). Catalysed by delta-1-pyrroline-5-carboxylate synthetase: 121971456, 121976196, 122021784, 122025715.
Step 3: L-Glutamate 5-semialdehyde => (S)-1-Pyrroline-5-carboxylate. L-Glutamate 5-semialdehyde <=> (S)-1-Pyrroline-5-carboxylate + H2O (R03314). Non-enzymatic.
Step 4: (S)-1-Pyrroline-5-carboxylate => L-Proline. L-Proline + NADP+ <=> (S)-1-Pyrroline-5-carboxylate + NADPH + H+ (R01251, EC 1.5.1.2). Catalysed by pyrroline-5-carboxylate reductase: 122030852, 122033611.

[Reaction sequence 14]
Step 1: Carbamoyl phosphate + L-Ornithine => L-Citrulline. Carbamoyl phosphate + L-Ornithine <=> Orthophosphate + L-Citrulline (R01398, EC 2.1.3.3). Catalysed by ornithine carbamoyltransferase: 121992927, 121996922, 122018747, 122022622.
Step 2: L-Citrulline + L-Aspartate => N-(L-Arginino)succinate. ATP + L-Citrulline + L-Aspartate <=> AMP + Diphosphate + N-(L-Arginino)succinate (R01954, EC 6.3.4.5). Catalysed by argininosuccinate synthase: 121980276, 121984186, 122040773, 122045299.
Step 3: N-(L-Arginino)succinate => L-Arginine + Fumarate. N-(L-Arginino)succinate <=> Fumarate + L-Arginine (R01086, EC 4.3.2.1). Catalysed by argininosuccinate lyase: 121993275, 121997252.

[Reaction sequence 15]
Step 1: L-Serine => O-Acetyl-L-serine. L-Serine + Acetyl-CoA <=> O-Acetyl-L-serine + CoA (R00586, EC 2.3.1.30). Catalysed by serine O-acetyltransferase: 121971231, 121976443, 122003911, 122011912, 122020959, 122025615, 122044406, 122048983, 122051505, 122056030.
Step 2: O-Acetyl-L-serine + Hydrogen sulfide => L-Cysteine. O-Acetyl-L-serine + Hydrogen sulfide <=> L-Cysteine + Acetate (R00897, EC 2.5.1.47). Catalysed by cysteine synthase: 121981846, 121985694, 121988821, 122002360, 122006615, 122008220, 122008406, 122014505, 122027138, 122028604, 122032752, 122038750, 122051235, 122055848; L-3-cyanoalanine synthase/ cysteine synthase: 122041004, 122045512.

[Reaction sequence 16]
Step 1: Chorismate => Prephenate. Reaction R01715 (121973763, 121977840, 121980958, 121982291, 121984843, 121986177, 122000471, 122004638), as in step 1 of reaction sequence 11.
Step 2: Prephenate => Phenylpyruvate. Prephenate <=> Phenylpyruvate + H2O + CO2 (R01373, EC 4.2.1.51, 4.2.1.91). Catalysed by arogenate/prephenate dehydratase: 121967506, 121980441, 121984349, 121993041, 121997033, 122032895, 122035163, 122041434, 122041851, 122045935, 122046374, 122051717, 122052733, 122056241.
Step 3: Phenylpyruvate => L-Phenylalanine. L-Phenylalanine + 2-Oxoglutarate <=> Phenylpyruvate + L-Glutamate (R00694, EC 2.6.1.1, 2.6.1.9). Catalysed by aspartate aminotransferase, chloroplastic: 122031878, 122034202; histidinol-phosphate aminotransferase: 121988301, 122038694; aspartate aminotransferase, cytoplasmic: 122012384, 122016337, 122022673; aspartate aminotransferase, mitochondrial: 122020417, 122024200; bifunctional aspartate aminotransferase and glutamate/aspartate-prephenate aminotransferase: 121971164, 121976504, 121980881, 121984758.

[Reaction sequence 17 (genes listed for only part of it)]
Step 1: Pyruvate => (R)-2-Methylmalate. Reaction R07399. No gene is listed for this step.
Step 2: (R)-2-Methylmalate => 2-Methylmaleate. (R)-2-Methylmalate <=> 2-Methylmaleate + H2O (R03896, EC 4.2.1.35). Catalysed by 3-isopropylmalate/(R)-2-methylmalate dehydratase large subunit: 121980277, 121984188, 122040770, 122045296; 3-isopropylmalate/(R)-2-methylmalate dehydratase small subunit: 122041465, 122045968.
Step 3: 2-Methylmaleate => D-erythro-3-Methylmalate. 2-Methylmaleate + H2O <=> D-erythro-3-Methylmalate (R03898, EC 4.2.1.35). Catalysed by 3-isopropylmalate/(R)-2-methylmalate dehydratase large subunit: 121980277, 121984188, 122040770, 122045296; 3-isopropylmalate/(R)-2-methylmalate dehydratase small subunit: 122041465, 122045968.
Step 4: D-erythro-3-Methylmalate => 2-Oxobutanoate. 2-Oxobutanoate + CO2 + NADH + H+ <=> D-erythro-3-Methylmalate + NAD+ (R00994, EC 1.1.1.85). Catalysed by 3-isopropylmalate dehydrogenase: 121967870, 121969309, 121974426, 122053117.

[Further reactions]
* N-Acetyl-L-citrulline => L-Citrulline. N-Acetyl-L-citrulline + H2O <=> Acetate + L-Citrulline (R09107, EC 3.5.1.16). Catalysed by acetylornithine deacetylase: 121992143, 121996083.
* L-Threonine => 2-Oxobutanoate. L-Threonine <=> 2-Oxobutanoate + Ammonia (R00996, EC 4.3.1.19). Catalysed by threonine dehydratase: 121970498, 121975572, 122001549, 122005849.
* L-Methionine => S-Adenosyl-L-methionine. Orthophosphate + Diphosphate + S-Adenosyl-L-methionine <=> ATP + L-Methionine + H2O (R00177, EC 2.5.1.6). Catalysed by S-adenosylmethionine synthetase: 121972020, 121977044, 122012288, 122012293, 122017508, 122023108, 122036337, 122036732, 122039562, 122049041, 122051266, 122051417, 122051421, 122054195, 122055672, 122055678, 122055817.
* L-Arginine => L-Ornithine + Urea. L-Arginine + H2O <=> L-Ornithine + Urea (R00551, EC 3.5.3.1). Catalysed by arginase: 122009418, 122017045, 122043051, 122047551.
* O-Phospho-L-homoserine => L-Threonine. O-Phospho-L-homoserine + H2O <=> L-Threonine + Orthophosphate (R01466, EC 4.2.3.1). Catalysed by threonine synthase: 121970458, 121979250, 121983900, 122028879.
* D-Fructose 6-phosphate <=> D-Fructose 1,6-bisphosphate. ATP + D-Fructose 6-phosphate <=> ADP + D-Fructose 1,6-bisphosphate (R00756, EC 2.7.1.11). Catalysed by 6-phosphofructokinase 1: 121986238, 121987957, 122000760, 122001706, 122005048, 122005998, 122012746, 122012752, 122015569, 122019661, 122023406, 122027597, 122030125, 122036977, 122038554, 122040727, 122045260, 122051392, 122055695.
* D-Fructose 1,6-bisphosphate <=> D-Glyceraldehyde 3-phosphate. D-Fructose 1,6-bisphosphate <=> Glycerone phosphate + D-Glyceraldehyde 3-phosphate (R01068, EC 4.1.2.13). Catalysed by fructose-bisphosphate aldolase, class I: 121971454, 121972371, 121980869, 121982011, 121984745, 121985882, 122010243, 122011105, 122014016, 122020478, 122023892, 122037821, 122040980, 122041348, 122044000, 122045488, 122045849, 122046990, 122051090, 122051338, 122055951.
* 3-(4-Hydroxyphenyl)pyruvate => L-Tyrosine. L-Tyrosine + 2-Oxoglutarate <=> 3-(4-Hydroxyphenyl)pyruvate + L-Glutamate (R00734, EC 2.6.1.1, 2.6.1.9). Catalysed by aspartate aminotransferase, chloroplastic: 122031878, 122034202; histidinol-phosphate aminotransferase: 121988301, 122038694; aspartate aminotransferase, cytoplasmic: 122012384, 122016337, 122022673; aspartate aminotransferase, mitochondrial: 122020417, 122024200; bifunctional aspartate aminotransferase and glutamate/aspartate-prephenate aminotransferase: 121971164, 121976504, 121980881, 121984758.
* L-Arogenate => L-Tyrosine. L-Arogenate + NADP+ <=> L-Tyrosine + CO2 + NADPH + H+ (R00733, EC 1.3.1.78). Catalysed by arogenate dehydrogenase (NADP+), plant: 121974571, 122033170.
* D-Ribose 5-phosphate => 5-Phospho-alpha-D-ribose 1-diphosphate. ATP + D-Ribose 5-phosphate <=> AMP + 5-Phospho-alpha-D-ribose 1-diphosphate (R01049, EC 2.7.6.1). Catalysed by ribose-phosphate pyrophosphokinase: 122021434, 122022607, 122036313, 122053413.
* 3-Methyl-2-oxobutanoic acid => alpha-Isopropylmalate. alpha-Isopropylmalate + CoA <=> Acetyl-CoA + 3-Methyl-2-oxobutanoic acid + H2O (R01213, EC 2.3.3.13). Catalysed by 2-isopropylmalate synthase: 121978394, 122001584, 122005886, 122037408.
* alpha-Isopropylmalate => (2R,3S)-3-Isopropylmalate. (2R,3S)-3-Isopropylmalate <=> alpha-Isopropylmalate (R10170, EC 4.2.1.33). Catalysed by 3-isopropylmalate/(R)-2-methylmalate dehydratase large subunit: 121980277, 121984188, 122040770, 122045296; 3-isopropylmalate/(R)-2-methylmalate dehydratase small subunit: 122041465, 122045968.
* (2R,3S)-3-Isopropylmalate => 4-Methyl-2-oxopentanoate. (2R,3S)-3-Isopropylmalate + NAD+ <=> 4-Methyl-2-oxopentanoate + CO2 + NADH + H+ (R10052, EC 1.1.1.85). Catalysed by 3-isopropylmalate dehydrogenase: 121967870, 121969309, 121974426, 122053117.
* L-Aspartate <=> Oxaloacetate. L-Aspartate + 2-Oxoglutarate <=> Oxaloacetate + L-Glutamate (R00355, EC 2.6.1.1). Catalysed by aspartate aminotransferase, chloroplastic: 122031878, 122034202; aspartate aminotransferase, cytoplasmic: 122012384, 122016337, 122022673; aspartate aminotransferase, mitochondrial: 122020417, 122024200.
* L-Aspartate => L-Asparagine. ATP + L-Aspartate + L-Glutamine + H2O <=> AMP + Diphosphate + L-Asparagine + L-Glutamate (R00578, EC 6.3.5.4). Catalysed by asparagine synthase (glutamine-hydrolysing): 122000947, 122005228, 122018689, 122026997, 122029414, 122050338.
* L-Glutamate => L-Glutamine. ATP + L-Glutamate + Ammonia <=> ADP + Orthophosphate + L-Glutamine (R00253, EC 6.3.1.2). Catalysed by glutamine synthetase: 121974686, 121982507, 122008629, 122015505, 122020713, 122021676, 122024587, 122025459, 122033395, 122038192, 122041317, 122045808.
* L-Threonine <=> Glycine. L-Threonine <=> Glycine + Acetaldehyde (R00751, EC 4.1.2.48). Catalysed by threonine aldolase: 122025036, 122056337.
* Glycine <=> L-Serine. 5,10-Methylenetetrahydrofolate + Glycine + H2O <=> Tetrahydrofolate + L-Serine (R00945, EC 2.1.2.1). Catalysed by glycine hydroxymethyltransferase: 121970204, 121975286, 121983826, 122002140, 122006394, 122008205, 122017206, 122020629, 122036990, 122041691, 122045678, 122046214, 122051455, 122052075, 122055988.
* L-Serine => Pyruvate. L-Serine <=> Pyruvate + Ammonia (R00220, EC 4.3.1.19). Catalysed by threonine dehydratase: 121970498, 121975572, 122001549, 122005849.
* 2-Oxoglutarate <=> L-Glutamate. L-Alanine + 2-Oxoglutarate <=> Pyruvate + L-Glutamate (R00258, EC 2.6.1.2). Catalysed by alanine transaminase: 121970084, 121971887, 121975185, 121976926, 122041269, 122045763; glutamate--glyoxylate aminotransferase: 122002097, 122006353.
* (S)-1-Pyrroline-5-carboxylate => L-Proline. L-Proline + NAD+ <=> (S)-1-Pyrroline-5-carboxylate + NADH + H+ (R01248, EC 1.5.1.2). Catalysed by pyrroline-5-carboxylate reductase: 122030852, 122033611.
* O-Phospho-L-serine => L-Cysteine. O-Phospho-L-serine + Hydrogen sulfide <=> L-Cysteine + Orthophosphate (R07274, EC 2.5.1.47). Catalysed by cysteine synthase: 121981846, 121985694, 121988821, 122002360, 122006615, 122008220, 122008406, 122014505, 122027138, 122028604, 122032752, 122038750, 122051235, 122055848.
* O-Acetyl-L-serine => S-Sulfo-L-cysteine. O-Acetyl-L-serine + Thiosulfate <=> S-Sulfo-L-cysteine + Acetate (R03132, EC 2.5.1.144). Catalysed by S-sulfo-L-cysteine synthase (O-acetyl-L-serine-dependent): 121972064, 122036554.
* L-Histidinol => L-Histidine. L-Histidinol + 2 NAD+ + H2O <=> L-Histidine + 2 NADH + 2 H+ (R01158, EC 1.1.1.23). Catalysed by histidinol dehydrogenase: 121970558, 121975631, 122001691, 122005987, 122023017, 122026698, 122026785, 122038254, 122038584, 122043666, 122044299, 122054924, 122055073.
* L-Leucine <=> 4-Methyl-2-oxopentanoate. L-Leucine + 2-Oxoglutarate <=> 4-Methyl-2-oxopentanoate + L-Glutamate (R01090, EC 2.6.1.42). Catalysed by branched-chain amino acid aminotransferase: 121982317, 121986204, 122040181, 122041733, 122046256, 122047337.

[Other genes on the map]
* 122020245: glutamate synthase 1 [NADH], chloroplastic-like isoform X1 [K00264; EC 1.4.1.14]
* 122025187: glutamate synthase 1 [NADH], chloroplastic-like [K00264; EC 1.4.1.14]
* 122026291: glutamate synthase 1 [NADH], chloroplastic isoform X1 [K00264; EC 1.4.1.14]
* 122032959: glutamate synthase 1 [NADH], chloroplastic-like isoform X1 [K00264; EC 1.4.1.14]
* 122033388: glutamate synthase 1 [NADH], chloroplastic-like isoform X1 [K00264; EC 1.4.1.14]

This pathway is Biosynthesis of amino acids - Zingiber officinale (ginger).
KEGG pathway zof01230
Class: Pathway map

[Modules complete in this genome]
* Lysine biosynthesis, DAP aminotransferase pathway, aspartate => lysine (M00527)
* Valine/isoleucine biosynthesis, pyruvate => valine / 2-oxobutanoate => isoleucine (M00019)
* Serine biosynthesis, glycerate-3P => serine (M00020)
* Cysteine biosynthesis, serine => cysteine (M00021)
* Shikimate pathway, phosphoenolpyruvate + erythrose-4P => chorismate (M00022)
* Tryptophan biosynthesis, chorismate => tryptophan (M00023)
* Histidine biosynthesis, PRPP => histidine (M00026)
* Ornithine biosynthesis, glutamate => ornithine (M00028)
* Tyrosine biosynthesis, chorismate => arogenate => tyrosine (M00040)
* Citrate cycle, first carbon oxidation, oxaloacetate => 2-oxoglutarate (M00010)
* Glycolysis, core module involving three-carbon compounds (M00002)
* PRPP biosynthesis, ribose-5P => PRPP (M00005)
* Pentose phosphate pathway, non-oxidative phase, fructose-6P => ribose-5P (M00007)
* Proline biosynthesis, glutamate => proline (M00015)
* Methionine biosynthesis, aspartate => homoserine => methionine (M00017)
* Threonine biosynthesis, aspartate => homoserine => threonine (M00018)
* Isoleucine biosynthesis, threonine => 2-oxobutanoate => isoleucine (M00570)
* Leucine biosynthesis, 2-oxoisovalerate => 2-oxoisocaproate (M00432)
* Arginine biosynthesis, ornithine => arginine (M00844)
* Phenylalanine biosynthesis, chorismate => arogenate => phenylalanine (M00910)
